One subsystem of Gut microbiome atlas model msp_1578c, a genome-scale metabolic model of Bacteroides oleiciplenus (metagenomic species pangenome msp_1578c): 9 reactions.
The model file names no subsystems; reactions are grouped by the subsystem or pathway that their identifiers have in BiGG, VMH, KEGG or MetaCyc, so a group may be only a fragment of its pathway.

1. Propinol adenylate:CoA ligase (AMP-forming), EC 6.2.1.1, 6.2.1.17
   CoA + Propionyladenylate => AMP + Propionyl-CoA  (cytosol)

2. acetyl-CoA:phosphate acetyltransferase, EC 2.3.1.8
   Phosphate + H+ + Propionyl-CoA <=> CoA + Propionyl phosphate  (cytosol)

3. ATP:acetate phosphotransferase, EC 2.7.2.1, 2.7.2.15
   ADP + Propionyl phosphate => ATP + H+ + Propionate  (cytosol)

4. Propanoyl-CoA:(acceptor) 2,3-oxidoreductase, EC 1.3.99.3
   Propionyl-CoA + Electron-transferring flavoprotein <=> Acrylyl-CoA + Reduced electron-transferring flavoprotein  (cytosol)

5. Glycerone-phosphate phospho-lyase, EC 4.2.3.3
   Glycerone-phosphate => Phosphate + H+ + 2-Oxopropanal  (cytosol)

6. Propanoate:CoA ligase (AMP-forming), EC 6.2.1.1, 6.2.1.17
   PPi + Propionyladenylate => ATP + H+ + Propionate  (cytosol)

7. Acetoacetyl-CoA:acetate CoA-transferase, EC 2.8.3.8
   Acetate + Acetoacetyl-CoA <=> Acetyl-CoA + Acetoacetate  (cytosol)

8. Propane-1,2-diol:NAD+ oxidoreductase, EC 1.1.1.77
   NADH + H+ + L-Lactaldehyde => NAD + 1,2-Propanediol  (cytosol)

9. Acetyl-CoA:formate C-acetyltransferase, EC 2.3.1.54
   CoA + 2-Oxobutyrate => Formate + Propionyl-CoA  (cytosol)

Subsystem: Propanoate metabolism